Ubiquinone biosynthesis in an organism or community that the file does not name
Subsystem of model with BCC7051 biomass (nachonase/corOryzae), a genome-scale metabolic model of an organism or community that the file does not name. It holds 5 reactions and 8 genes.

1. 4-hydroxybenzoate octaprenyltransferase, EC 2.5.1.-
   4-hydroxybenzoate + octaprenyl diphosphate => diphosphate + 4-hydroxy-3-octaprenylbenzoate  (cytosol)
   Genes: OAory_01030980
   Note: Included by getModelFromHomology

2. 3-octaprenyl-4-hydroxybenzoate carboxy-lyase, EC 4.1.1.-
   4-hydroxy-3-octaprenylbenzoate => co2 + 2-octaprenylphenol  (cytosol)
   Genes: OAory_01062970 or OAory_01062980 or OAory_01107700 or OAory_01107710
   Note: Included by getModelFromHomology

3. 2-octaprenyl-6-methoxyphenol hydroxylase, EC 1.14.13.-
   o2 + 6-methoxy-2-octaprenylphenol => 6-methoxy-2-octaprenyl-1,4-benzoquinone  (mitochondria)
   Genes: OAory_01051220
   Note: Included by getModelFromHomology

4. Ubiquinone biosynthesis methlytransferase, EC 2.1.1.-
   6-methoxy-2-octaprenyl-1,4-benzoquinone + s-adenosyl-l-methionine => 3-methyl-6-methoxy-2-octaprenyl-1,4-benzoquinone + s-adenosyl-l-homocysteine  (mitochondria)
   Genes: OAory_01110000
   Note: Included by getModelFromHomology

5. 2-octaprenyl-3-methyl-6-methoxy-1,4-benzoquinone hydroxylase, EC 1.14.13.-
   o2 + 3-methyl-6-methoxy-2-octaprenyl-1,4-benzoquinone => 3-demethylubiquinone-8  (mitochondria)
   Genes: OAory_01091170
   Note: Included by getModelFromHomology